A KEGG organism pathway
Organism: Crassaminicella profunda (Prokaryotes > Bacteria > Clostridia > Crassaminicella)
Projected from a reference pathway through KEGG orthologs, so not all of it need apply to this organism.

## Reaction sequence 1
1. D-Fructose 6-phosphate => D-Glucosamine 6-phosphate. L-Glutamine + D-Fructose 6-phosphate <=> L-Glutamate + D-Glucosamine 6-phosphate (R00768, EC 2.6.1.16). Catalysed by glutamine---fructose-6-phosphate transaminase (isomerizing): glmS (K7H06_00860).
2. D-Glucosamine 6-phosphate => alpha-D-Glucosamine 1-phosphate. alpha-D-Glucosamine 1-phosphate <=> D-Glucosamine 6-phosphate (R02060, EC 5.4.2.10). Catalysed by phosphoglucosamine mutase: glmM (K7H06_00855).
3. alpha-D-Glucosamine 1-phosphate => N-Acetyl-alpha-D-glucosamine 1-phosphate. Acetyl-CoA + alpha-D-Glucosamine 1-phosphate <=> CoA + N-Acetyl-alpha-D-glucosamine 1-phosphate (R05332, EC 2.3.1.157). Catalysed by bifunctional UDP-N-acetylglucosamine pyrophosphorylase / glucosamine-1-phosphate N-acetyltransferase: glmU (K7H06_17170).
4. N-Acetyl-alpha-D-glucosamine 1-phosphate => UDP-N-acetyl-alpha-D-glucosamine. UTP + N-Acetyl-alpha-D-glucosamine 1-phosphate <=> Diphosphate + UDP-N-acetyl-alpha-D-glucosamine (R00416, EC 2.7.7.23). Catalysed by bifunctional UDP-N-acetylglucosamine pyrophosphorylase / glucosamine-1-phosphate N-acetyltransferase: glmU.
5. UDP-N-acetyl-alpha-D-glucosamine => UDP-N-acetyl-3-(1-carboxyvinyl)-D-glucosamine. Phosphoenolpyruvate + UDP-N-acetyl-alpha-D-glucosamine <=> UDP-N-acetyl-3-(1-carboxyvinyl)-D-glucosamine + Orthophosphate (R00660, EC 2.5.1.7). Catalysed by UDP-N-acetylglucosamine 1-carboxyvinyltransferase: murA (K7H06_00340), murA (K7H06_09710), K7H06_19500.
6. UDP-N-acetyl-3-(1-carboxyvinyl)-D-glucosamine => UDP-N-acetylmuramate. UDP-N-acetylmuramate + NAD+ <=> UDP-N-acetyl-3-(1-carboxyvinyl)-D-glucosamine + NADH + H+ (R03191, EC 1.3.1.98). Catalysed by UDP-N-acetylmuramate dehydrogenase: murB (K7H06_03195). Alternatively: UDP-N-acetylmuramate + NADP+ <=> UDP-N-acetyl-3-(1-carboxyvinyl)-D-glucosamine + NADPH + H+ (R03192, EC 1.3.1.98). Catalysed by UDP-N-acetylmuramate dehydrogenase: murB.

## Reaction sequence 2
1. Sedoheptulose 7-phosphate <=> D-glycero-beta-D-manno-Heptose 7-phosphate (R05645, EC 5.3.1.28). Catalysed by D-sedoheptulose 7-phosphate isomerase: K7H06_02390.
2. D-glycero-beta-D-manno-Heptose 7-phosphate => D-glycero-beta-D-manno-Heptose 1,7-bisphosphate. ATP + D-glycero-beta-D-manno-Heptose 7-phosphate <=> ADP + D-glycero-beta-D-manno-Heptose 1,7-bisphosphate (R05646, EC 2.7.1.167). Catalysed by D-glycero-beta-D-manno-heptose-7-phosphate kinase: K7H06_02380.
3. D-glycero-beta-D-manno-Heptose 1,7-bisphosphate => D-glycero-beta-D-manno-Heptose 1-phosphate. D-glycero-beta-D-manno-Heptose 1,7-bisphosphate + H2O <=> D-glycero-beta-D-manno-Heptose 1-phosphate + Orthophosphate (R05647, EC 3.1.3.82). Catalysed by D-glycero-D-manno-heptose 1,7-bisphosphate phosphatase: K7H06_02385, K7H06_12285, K7H06_14845.
4. D-glycero-beta-D-manno-Heptose 1-phosphate => ADP-D-glycero-beta-D-manno-heptose. ATP + D-glycero-beta-D-manno-Heptose 1-phosphate <=> Diphosphate + ADP-D-glycero-beta-D-manno-heptose (R05644, EC 2.7.7.70). Catalysed by D-glycero-beta-D-manno-heptose 1-phosphate adenylyltransferase: K7H06_02375.
5. ADP-D-glycero-beta-D-manno-heptose <=> ADP-L-glycero-beta-D-manno-heptose (R05176, EC 5.1.3.20). Catalysed by ADP-L-glycero-D-manno-heptose 6-epimerase: rfaD (K7H06_02370).

## Reaction sequence 3
1. D-Glucose 1-phosphate => dTDP-glucose. dTTP + D-Glucose 1-phosphate <=> Diphosphate + dTDP-glucose (R02328, EC 2.7.7.24). Catalysed by glucose-1-phosphate thymidylyltransferase: rfbA (K7H06_04805).
2. dTDP-glucose => dTDP-4-oxo-6-deoxy-D-glucose. dTDP-glucose <=> dTDP-4-oxo-6-deoxy-D-glucose + H2O (R06513, EC 4.2.1.46). Catalysed by dTDP-glucose 4,6-dehydratase: rfbB (K7H06_04800).
3. dTDP-4-oxo-6-deoxy-D-glucose <=> dTDP-4-dehydro-beta-L-rhamnose (R06514, EC 5.1.3.13). Catalysed by dTDP-4-dehydrorhamnose 3,5-epimerase: rfbC (K7H06_04860).
4. dTDP-4-dehydro-beta-L-rhamnose => dTDP-L-rhamnose. dTDP-L-rhamnose + NADP+ <=> dTDP-4-dehydro-beta-L-rhamnose + NADPH + H+ (R02777, EC 1.1.1.133). Catalysed by dTDP-4-dehydrorhamnose reductase: rfbD (K7H06_04810).

## Reaction sequence 4
1. alpha-D-Glucose => alpha-D-Glucose 6-phosphate. ATP + alpha-D-Glucose <=> ADP + alpha-D-Glucose 6-phosphate (R01786, EC 2.7.1.2). Catalysed by glucokinase: K7H06_01140, K7H06_10435.
2. alpha-D-Glucose 6-phosphate => D-Glucose 1-phosphate. D-Glucose 1-phosphate <=> alpha-D-Glucose 6-phosphate (R00959, EC 5.4.2.2). Catalysed by phosphoglucomutase: K7H06_00565, K7H06_01170.
3. D-Glucose 1-phosphate => UDP-glucose. UTP + D-Glucose 1-phosphate <=> Diphosphate + UDP-glucose (R00289, EC 2.7.7.9). Catalysed by UTP--glucose-1-phosphate uridylyltransferase: galU (K7H06_00510), galU (K7H06_20495).

## Reaction sequence 5
1. D-Fructose 6-phosphate <=> D-Mannose 6-phosphate. D-Mannose 6-phosphate <=> D-Fructose 6-phosphate (R00772, EC 5.3.1.8). Catalysed by mannose-6-phosphate isomerase: K7H06_02125.
2. D-Mannose 6-phosphate <=> D-Mannose 1-phosphate (R01818, EC 5.4.2.8). Catalysed by mannose-1-phosphate guanylyltransferase / phosphomannomutase: K7H06_01885.
3. D-Mannose 1-phosphate => GDP-mannose. GTP + D-Mannose 1-phosphate <=> Diphosphate + GDP-mannose (R00885, EC 2.7.7.13). Catalysed by mannose-1-phosphate guanylyltransferase / phosphomannomutase: K7H06_01885.

## Reaction sequence 6
1. alpha-D-Galactose => alpha-D-Galactose 1-phosphate. ATP + alpha-D-Galactose <=> ADP + alpha-D-Galactose 1-phosphate (R01092, EC 2.7.1.6). Catalysed by galactokinase: K7H06_09160.
2. alpha-D-Galactose 1-phosphate => UDP-alpha-D-galactose. UDP-glucose + alpha-D-Galactose 1-phosphate <=> D-Glucose 1-phosphate + UDP-alpha-D-galactose (R00955, EC 2.7.7.12). Catalysed by UDPglucose--hexose-1-phosphate uridylyltransferase: galT (K7H06_09150).

## Reaction sequence 7
1. UDP-N-acetyl-alpha-D-glucosamine <=> UDP-N-acetyl-D-mannosamine (R00420, EC 5.1.3.14). Catalysed by UDP-N-acetylglucosamine 2-epimerase (non-hydrolysing): wecB (K7H06_00235).
2. UDP-N-acetyl-D-mannosamine => UDP-N-acetyl-D-mannosaminouronate. UDP-N-acetyl-D-mannosamine + 2 NAD+ + H2O <=> UDP-N-acetyl-D-mannosaminouronate + 2 NADH + 2 H+ (R03317, EC 1.1.1.336). Catalysed by UDP-N-acetyl-D-mannosaminuronic acid dehydrogenase: wecC (K7H06_20415).

## Reaction sequence 8 (genes listed for only part of it)
1. Sedoheptulose 7-phosphate <=> D-glycero-alpha-D-manno-Heptose 7-phosphate (R09769, EC 5.3.1.28). Catalysed by D-sedoheptulose 7-phosphate isomerase: K7H06_02390.
2. D-glycero-alpha-D-manno-Heptose 7-phosphate => D-glycero-alpha-D-manno-Heptose 1,7-bisphosphate. Reaction R09770. No gene is listed for this step.
3. D-glycero-alpha-D-manno-Heptose 1,7-bisphosphate => D-glycero-alpha-D-manno-Heptose 1-phosphate. D-glycero-alpha-D-manno-Heptose 1,7-bisphosphate + H2O <=> D-glycero-alpha-D-manno-Heptose 1-phosphate + Orthophosphate (R09771, EC 3.1.3.83). Catalysed by D-glycero-D-manno-heptose 1,7-bisphosphate phosphatase: K7H06_02385, K7H06_12285, K7H06_14845.
4. D-glycero-alpha-D-manno-Heptose 1-phosphate => GDP-D-glycero-alpha-D-manno-heptose. Reaction R09772. No gene is listed for this step.

## Reaction sequence 9 (genes listed for only part of it)
1. UDP-N-acetyl-alpha-D-glucosamine => UDP-N-acetyl-2-amino-2-deoxy-D-glucuronate. UDP-N-acetyl-alpha-D-glucosamine + 2 NAD+ + H2O <=> UDP-N-acetyl-2-amino-2-deoxy-D-glucuronate + 2 NADH + 2 H+ (R00421, EC 1.1.1.136). Catalysed by UDP-N-acetyl-D-glucosamine/UDP-N-acetyl-D-galactosamine dehydrogenase: K7H06_00420.
2. UDP-N-acetyl-2-amino-2-deoxy-D-glucuronate <=> UDP-N-acetyl-D-galactosaminuronic acid. Reaction R08706. No gene is listed for this step.
3. From the substrate of step 1: UDP-N-acetyl-alpha-D-glucosamine <=> UDP-N-acetyl-D-galactosamine. Reaction R00418. No gene is listed for this step.
4. UDP-N-acetyl-D-galactosamine => UDP-N-acetyl-D-galactosaminuronic acid. UDP-N-acetyl-D-galactosamine + 2 NAD+ + H2O <=> UDP-N-acetyl-D-galactosaminuronic acid + 2 NADH + 2 H+ (R06894, EC 1.1.1.-). Catalysed by UDP-N-acetyl-D-glucosamine/UDP-N-acetyl-D-galactosamine dehydrogenase: K7H06_00420.

## Further reactions
- D-Glucose 1-phosphate => CDP-glucose. CTP + D-Glucose 1-phosphate <=> Diphosphate + CDP-glucose (R00956, EC 2.7.7.33). Catalysed by glucose-1-phosphate cytidylyltransferase: rfbF (K7H06_08915).
- GDP-4-dehydro-6-deoxy-D-mannose => GDP-4-amino-4,6-dideoxy-alpha-D-mannose. GDP-4-amino-4,6-dideoxy-alpha-D-mannose + 2-Oxoglutarate <=> GDP-4-dehydro-6-deoxy-D-mannose + L-Glutamate (R10460, EC 2.6.1.102). Catalysed by perosamine synthetase: K7H06_14785.
- 2,4-Diacetamido-2,4,6-trideoxy-D-mannopyranose => N,N'-Diacetyllegionaminate. 2,4-Diacetamido-2,4,6-trideoxy-D-mannopyranose + Phosphoenolpyruvate + H2O <=> N,N'-Diacetyllegionaminate + Orthophosphate (R10304, EC 2.5.1.101). Catalysed by N,N'-diacetyllegionaminate synthase: neuB (K7H06_14850).
- UDP-glucose <=> UDP-alpha-D-galactose (R00291, EC 5.1.3.2). Catalysed by UDP-glucose 4-epimerase: galE (K7H06_00475), galE (K7H06_09155).
- alpha-D-Glucose 6-phosphate <=> D-Fructose 6-phosphate (R13199, EC 5.3.1.9). Catalysed by glucose-6-phosphate isomerase: K7H06_02085.

Name of this pathway: Biosynthesis of nucleotide sugars - Crassaminicella profunda
KEGG pathway cprf01250
Class: Pathway map

## Modules complete in this genome
- ADP-LDmanHep biosynthesis, sedoheptulose-7P => ADP-LDmanHep (M00064)
- UDP-Glc biosynthesis, Glc => UDP-Glc (M00549)
- UDP-Gal biosynthesis, Gal => UDP-Gal (M00554)
- dTDP-L-Rha biosynthesis, Glc-1P => dTDP-L-Rha (M00793)
- UDP-GlcNAc biosynthesis, prokaryotes, Fru-6P => UDP-GlcNAc (M00909)
- UDP-MurNAc biosynthesis, Fru-6P => UDP-MurNAc (M00995)
- UDP-ManNAcA biosynthesis, UDP-GlcNAc => UDP-ManNAcA (M01014)
- GDP-Man biosynthesis, Fru-6P => GDP-Man (M01000)
